Degradation of aromatic compounds - Mycobacterium sp. MS1601
KEGG pathway myw01220
Organism: Mycobacterium sp. MS1601 (Prokaryotes > Bacteria > Actinomycetota > Mycobacterium)
Projected from a reference pathway through KEGG orthologs, so not all of it need apply to this organism.
Only part of this genome's gene assignments is listed here.
Class: Pathway map

Trans-cinnamate degradation, trans-cinnamate => acetyl-CoA (module M00545, complete in this genome)
1) trans-Cinnamate => cis-3-(3-Carboxyethenyl)-3,5-cyclohexadiene-1,2-diol. trans-Cinnamate + Oxygen + NADH + H+ <=> cis-3-(3-Carboxyethenyl)-3,5-cyclohexadiene-1,2-diol + NAD+ (R06783, EC 1.14.12.19). Catalysed by 3-phenylpropionate/trans-cinnamate dioxygenase ferredoxin reductase component: BVC93_04075, BVC93_18875, BVC93_26495; 3-phenylpropionate/trans-cinnamate dioxygenase subunit alpha: BVC93_18865; 3-phenylpropionate/trans-cinnamate dioxygenase ferredoxin component: BVC93_04065, BVC93_18870.
2) cis-3-(3-Carboxyethenyl)-3,5-cyclohexadiene-1,2-diol => trans-2,3-Dihydroxycinnamate. cis-3-(3-Carboxyethenyl)-3,5-cyclohexadiene-1,2-diol + NAD+ <=> trans-2,3-Dihydroxycinnamate + NADH + H+ (R06785, EC 1.3.1.87). Catalysed by 2,3-dihydroxy-2,3-dihydrophenylpropionate dehydrogenase: BVC93_18890.
3) From the substrate of step 1: trans-Cinnamate => trans-3-Hydroxycinnamate. Reaction R06781.
4) trans-3-Hydroxycinnamate => trans-2,3-Dihydroxycinnamate. trans-3-Hydroxycinnamate + Oxygen + NADH + H+ <=> trans-2,3-Dihydroxycinnamate + H2O + NAD+ (R06787, EC 1.14.13.127). Catalysed by 3-(3-hydroxy-phenyl)propionate hydroxylase: BVC93_13660.
5) trans-2,3-Dihydroxycinnamate => 2-Hydroxy-6-ketononatrienedioate. trans-2,3-Dihydroxycinnamate + Oxygen <=> 2-Hydroxy-6-ketononatrienedioate (R06788, EC 1.13.11.16). Catalysed by 2,3-dihydroxyphenylpropionate 1,2-dioxygenase: mhpB (BVC93_18855).
6) 2-Hydroxy-6-ketononatrienedioate => 2-Hydroxy-2,4-pentadienoate. 2-Hydroxy-6-ketononatrienedioate + H2O <=> 2-Hydroxy-2,4-pentadienoate + Fumarate (R06789, EC 3.7.1.14). Catalysed by 2-hydroxy-6-oxonona-2,4-dienedioate hydrolase: BVC93_18885.
7) 2-Hydroxy-2,4-pentadienoate => 4-Hydroxy-2-oxopentanoate. 2-Hydroxy-2,4-pentadienoate + H2O <=> 4-Hydroxy-2-oxopentanoate (R02601, EC 4.2.1.80). Catalysed by 2-keto-4-pentenoate hydratase: BVC93_08920, BVC93_18850.
8) 4-Hydroxy-2-oxopentanoate => Acetaldehyde. Acetaldehyde + Pyruvate <=> 4-Hydroxy-2-oxopentanoate (R00750, EC 4.1.3.39). Catalysed by 4-hydroxy 2-oxovalerate aldolase: BVC93_08910, BVC93_16785, BVC93_18840.
9) Acetaldehyde => Acetyl-CoA. Acetaldehyde + CoA + NAD+ <=> Acetyl-CoA + NADH + H+ (R00228, EC 1.2.1.10). Catalysed by acetaldehyde dehydrogenase: BVC93_08915, BVC93_16790, BVC93_18845.

Catechol ortho-cleavage, catechol => 3-oxoadipate (module M00568, partly present)
1) Catechol => cis,cis-Muconate. Catechol + Oxygen <=> cis,cis-Muconate (R00817, EC 1.13.11.1). Catalysed by catechol 1,2-dioxygenase: BVC93_00515, BVC93_12720.
2) cis,cis-Muconate => (S)-5-Oxo-2,5-dihydrofuran-2-acetate. Reaction R06989.
3) (S)-5-Oxo-2,5-dihydrofuran-2-acetate <=> 2-Oxo-2,3-dihydrofuran-5-acetate (R06990, EC 5.3.3.4). Catalysed by muconolactone D-isomerase: BVC93_00510.
4) 2-Oxo-2,3-dihydrofuran-5-acetate => 3-Oxoadipate. 2-Oxo-2,3-dihydrofuran-5-acetate + H2O <=> 3-Oxoadipate (R02991, EC 3.1.1.24). Catalysed by 3-oxoadipate enol-lactonase: BVC93_00535.

Further reactions
2-Hydroxymuconate <=> gamma-Oxalocrotonate (R03966, EC 5.3.2.6). Catalysed by 4-oxalocrotonate tautomerase: BVC93_14945.
2-Hydroxy-5-methyl-cis,cis-muconate <=> 2-Oxo-5-methyl-cis-muconate (R05389, EC 5.3.2.6). Catalysed by 4-oxalocrotonate tautomerase: BVC93_14945.
p-Tolualdehyde => Toluate. p-Tolualdehyde + NADP+ + H2O <=> Toluate + NADPH + H+ (R05289, EC 1.2.1.28). Catalysed by benzaldehyde dehydrogenase (NAD): BVC93_08470.
2-Methylbenzaldehyde => o-Toluate. 2-Methylbenzaldehyde + NADP+ + H2O <=> o-Toluate + NADPH + H+ (R05663, EC 1.2.1.28). Catalysed by benzaldehyde dehydrogenase (NAD): BVC93_08470.
3-Methylbenzaldehyde => m-Methylbenzoate. 3-Methylbenzaldehyde + NADP+ + H2O <=> m-Methylbenzoate + NADPH + H+ (R05664, EC 1.2.1.28). Catalysed by benzaldehyde dehydrogenase (NAD): BVC93_08470.
Benzaldehyde => Benzoate. Benzaldehyde + NAD+ + H2O <=> Benzoate + NADH + H+ (R01419, EC 1.2.1.28). Catalysed by benzaldehyde dehydrogenase (NAD): BVC93_08470.
2-Hydroxycyclohexane-1-carbonyl-CoA => 2-Oxocyclohexane-1-carbonyl-CoA. 2-Hydroxycyclohexane-1-carbonyl-CoA + NAD+ <=> 2-Oxocyclohexane-1-carbonyl-CoA + NADH + H+ (R05582, EC 1.1.1.-). Catalysed by 2-hydroxycyclohexanecarboxyl-CoA dehydrogenase: BVC93_13540.
Succinate + 2-Hydroxy-2,4-pentadienoate => 2-Hydroxy-6-oxonona-2,4-diene-1,9-dioate. 2-Hydroxy-2,4-pentadienoate + Succinate <=> 2-Hydroxy-6-oxonona-2,4-diene-1,9-dioate + H2O (R02603, EC 3.7.1.14). Catalysed by 2-hydroxy-6-oxonona-2,4-dienedioate hydrolase: BVC93_18885.
4-Methylcatechol => 3-Methyl-cis,cis-hexadienedioate. 4-Methylcatechol + Oxygen <=> 3-Methyl-cis,cis-hexadienedioate (R05299, EC 1.13.11.1). Catalysed by catechol 1,2-dioxygenase: BVC93_00515, BVC93_12720.
2-Carboxy-2,5-dihydro-5-oxofuran-2-acetate => 2-Oxo-2,3-dihydrofuran-5-acetate. 2-Carboxy-2,5-dihydro-5-oxofuran-2-acetate <=> 2-Oxo-2,3-dihydrofuran-5-acetate + CO2 (R03470, EC 4.1.1.44). Catalysed by 4-carboxymuconolactone decarboxylase: BVC93_03505, BVC93_08540.
3-Hydroxybenzaldehyde => 3-Hydroxybenzoate. 3-Hydroxybenzaldehyde + NAD+ + H2O <=> 3-Hydroxybenzoate + NADH + H+ (R07667, EC 1.2.1.28). Catalysed by benzaldehyde dehydrogenase (NAD): BVC93_08470.
Adipate semialdehyde => Adipate. Adipate semialdehyde + NADP+ + H2O <=> Adipate + NADPH + H+ (R05099, EC 1.2.1.4). Catalysed by NADP-dependent aldehyde dehydrogenase: BVC93_03135, BVC93_12320, BVC93_32530.
4-Hydroxyphenylacetate => 3,4-Dihydroxyphenylacetate. 4-Hydroxyphenylacetate + Oxygen + NADH + H+ <=> 3,4-Dihydroxyphenylacetate + NAD+ + H2O (R02698, EC 1.14.14.9). Catalysed by 4-hydroxyphenylacetate 3-monooxygenase: BVC93_00465, BVC93_19055, BVC93_26285.
2-Chloromaleylacetate => 2-Maleylacetate. 2-Chloromaleylacetate + NADH <=> 2-Maleylacetate + NAD+ + Cl- (R05355, EC 1.3.1.32). Catalysed by maleylacetate reductase: BVC93_12735.
3-(3-Hydroxyphenyl)propanoic acid => 3-(2,3-Dihydroxyphenyl)propanoate. 3-(3-Hydroxyphenyl)propanoic acid + Oxygen + NADH + H+ <=> 3-(2,3-Dihydroxyphenyl)propanoate + H2O + NAD+ (R06786, EC 1.14.13.127). Catalysed by 3-(3-hydroxy-phenyl)propionate hydroxylase: BVC93_13660.
3-(2,3-Dihydroxyphenyl)propanoate => 2-Hydroxy-6-oxonona-2,4-diene-1,9-dioate. 3-(2,3-Dihydroxyphenyl)propanoate + Oxygen <=> 2-Hydroxy-6-oxonona-2,4-diene-1,9-dioate (R04376, EC 1.13.11.16). Catalysed by 2,3-dihydroxyphenylpropionate 1,2-dioxygenase: mhpB.
Phenylpropanoate => cis-3-(Carboxy-ethyl)-3,5-cyclo-hexadiene-1,2-diol. Phenylpropanoate + Oxygen + NADH + H+ <=> cis-3-(Carboxy-ethyl)-3,5-cyclo-hexadiene-1,2-diol + NAD+ (R06782, EC 1.14.12.19). Catalysed by 3-phenylpropionate/trans-cinnamate dioxygenase ferredoxin reductase component: BVC93_04075, BVC93_18875, BVC93_26495; 3-phenylpropionate/trans-cinnamate dioxygenase subunit alpha: BVC93_18865; 3-phenylpropionate/trans-cinnamate dioxygenase ferredoxin component: BVC93_04065, BVC93_18870.
cis-3-(Carboxy-ethyl)-3,5-cyclo-hexadiene-1,2-diol => 3-(2,3-Dihydroxyphenyl)propanoate. cis-3-(Carboxy-ethyl)-3,5-cyclo-hexadiene-1,2-diol + NAD+ <=> 3-(2,3-Dihydroxyphenyl)propanoate + NADH + H+ (R06784, EC 1.3.1.87). Catalysed by 2,3-dihydroxy-2,3-dihydrophenylpropionate dehydrogenase: BVC93_18890.
1-Hydroxymethylnaphthalene => 1-Naphthaldehyde. 1-Hydroxymethylnaphthalene + NAD+ <=> 1-Naphthaldehyde + NADH + H+ (R06917, EC 1.1.1.1). Catalysed by S-(hydroxymethyl)glutathione dehydrogenase / alcohol dehydrogenase: BVC93_08590, BVC93_15120; alcohol dehydrogenase, propanol-preferring: BVC93_06790, BVC93_22225.
(2-Naphthyl)methanol => 2-Naphthaldehyde. (2-Naphthyl)methanol + NAD+ <=> 2-Naphthaldehyde + NADH + H+ (R06927, EC 1.1.1.1). Catalysed by S-(hydroxymethyl)glutathione dehydrogenase / alcohol dehydrogenase: BVC93_08590, BVC93_15120; alcohol dehydrogenase, propanol-preferring: BVC93_06790, BVC93_22225.
2-Bromomaleylacetate => 2-Maleylacetate. 2-Bromomaleylacetate + NADH + H+ <=> 2-Maleylacetate + NAD+ + Bromide (R07781, EC 1.3.1.32). Catalysed by maleylacetate reductase: BVC93_12735.

Modules complete in this genome
Trans-cinnamate degradation, trans-cinnamate => acetyl-CoA (M00545)
